Valine, leucine, and isoleucine metabolism in Staphylococcus aureus subsp aureus 21232
Subsystem of AGORA2 Staphylococcus aureus subsp aureus 21232, a genome-scale metabolic model of Staphylococcus aureus subsp aureus 21232, version 2.01. It holds 33 reactions and 26 genes.

1. (S)-2-methylbutanoyl-CoA:enzyme N6-(dihydrolipoyl)lysine S-(2-methylbutanoyl)transferase, EC 2.3.1.168
   2-methylbutanoyl-CoA(4-) + dihydrolipoamide ⇌ S-(2-Methylbutanoyl)-dihydrolipoamide + CoA  (cytosol)
   Genes: SA21232_RS14445
   MetaNetX MNXR80058

2. 3-methylbutanoyl-CoA:enzyme N6-(dihydrolipoyl)lysine, EC 2.3.1.168
   dihydrolipoamide + Isovaleryl-CoA ⇌ S-(2-Methylbutanoyl)-dihydrolipoamide + CoA  (cytosol)
   Genes: SA21232_RS14445
   MetaNetX MNXR80105

3. LPAMMBT2, EC 1.2.4.4
   2-Methyl-1-hydroxybutyl-TPP + lipoamide ⇌ S-(2-Methylbutanoyl)-dihydrolipoamide + Thiamine diphosphate  (cytosol)
   Genes: SA21232_RS14455 and SA21232_RS14450
   MetaNetX MNXR80309

4. Branched-chain alpha-keto acid dehydrogenase, E1 component, beta subunit (EC 1.2.4.4)
   3-methyl-2-oxobutanoate + H+ + Thiamine diphosphate → 2-Methyl-1-hydroxypropyl-TPP + CO2  (cytosol)
   Genes: SA21232_RS14455 and SA21232_RS14450
   MetaNetX MNXR75110

5. LPAMMPT, EC 1.2.4.4
   2-Methyl-1-hydroxypropyl-TPP + lipoamide ⇌ S-(2-Methylpropanoyl)-dihydrolipoamide + Thiamine diphosphate  (cytosol)
   Genes: SA21232_RS14455 and SA21232_RS14450
   MetaNetX MNXR80306

6. 2-methylpropanoyl-coa[c]:enzyme N6-(dihydrolipoyl)lysine, EC 2.3.1.168
   dihydrolipoamide + isobutyryl-CoA(4-) ⇌ S-(2-Methylpropanoyl)-dihydrolipoamide + CoA  (cytosol)
   Genes: SA21232_RS14445
   MetaNetX MNXR79575

7. 3 methyl 2 oxopentanoate decarboxylase, EC 1.2.4.4
   3-methyl-2-oxopentanoate + H+ + Thiamine diphosphate → 2-Methyl-1-hydroxybutyl-TPP + CO2  (cytosol)
   Genes: SA21232_RS14455 and SA21232_RS14450
   MetaNetX MNXR80308

8. 4-methyl-2-oxopentanoate decarboxylase, EC 1.2.4.4
   4-methyl-2-oxopentanoate + H+ + Thiamine diphosphate → 3-Methyl-1-hydroxybutyl-TPP + CO2  (cytosol)
   Genes: SA21232_RS14450 and SA21232_RS14455
   MetaNetX MNXR75112

9. LPAMMBT, EC 1.2.4.4
   3-Methyl-1-hydroxybutyl-TPP + lipoamide ⇌ S-(3-Methylbutanoyl)-dihydrolipoamide + Thiamine diphosphate  (cytosol)
   Genes: SA21232_RS14450 and SA21232_RS14455
   MetaNetX MNXR80307

10. (S)-2-Aceto-2-hydroxybutanoate pyruvate-lyase (carboxylating), EC 2.2.1.6
   2-Oxobutanoate + Hydroxy ethyl Thiamin diphosphate ⇌ (S)-2-Aceto-2-hydroxybutanoate + Thiamine diphosphate  (cytosol)
   Genes: 904737.3.1365_6.peg or 904737.3.1366_7.peg
   MetaNetX MNXR79679

11. (S)-2-Aceto-2-hydroxybutanoate isomerase, EC 1.1.1.86, 5.4.99.3
   (S)-2-Aceto-2-hydroxybutanoate ⇌ (R)-3-Hydroxy-3-methyl-2-oxopentanoate  (cytosol)
   Genes: SA21232_RS10930
   MetaNetX MNXR76597

12. (R)-2,3-Dihydroxy-3-methylpentanoate:NADP+ oxidoreductase, EC 1.1.1.86
   (R)-2,3-Dihydroxy-3-methylpentanoate + NADP+ ⇌ (R)-3-Hydroxy-3-methyl-2-oxopentanoate + H+ + NADPH  (cytosol)
   Genes: SA21232_RS10930
   MetaNetX MNXR83171

13. ketol-acid reductoisomerase (2-Acetolactate), EC 1.1.1.86
   (S)-2-Aceto-2-hydroxybutanoate + H+ + NADPH ⇌ (R)-2,3-Dihydroxy-3-methylpentanoate + NADP+  (cytosol)
   Genes: 904737.3.1367.peg

14. Dihydroxy-acid dehydratase (2,3-dihydroxy-3-methylpentanoate), EC 4.2.1.9
   (R)-2,3-Dihydroxy-3-methylpentanoate → 3-methyl-2-oxopentanoate + H2O  (cytosol)
   Genes: 904737.3.1364.peg
   MetaNetX MNXR79704

15. Isoleucine Transaminase, EC 2.6.1.42
   2-Oxoglutarate + L-isoleucine ⇌ 3-methyl-2-oxopentanoate + L-glutamate  (cytosol)
   Genes: 904737.3.769_18.peg
   Rhea 24804; KEGG R02199; MetaNetX MNXR96228

16. Leucine Transaminase, EC 2.6.1.42, 2.6.1.6, 2.6.1.67
   2-Oxoglutarate + L-leucine ⇌ 4-methyl-2-oxopentanoate + L-glutamate  (cytosol)
   Genes: 904737.3.769_18.peg
   Rhea 18324; KEGG R01090; MetaNetX MNXR96229

17. Valine Transaminase, EC 2.6.1.42, 2.6.1.6
   2-Oxoglutarate + L-valine ⇌ 3-methyl-2-oxobutanoate + L-glutamate  (cytosol)
   Genes: 904737.3.769_18.peg
   KEGG R01214; MetaNetX MNXR96230

18. 3-methyl-2-oxobutanoate synthase, EC 2.3.3.13, 4.1.3.12
   3-Carboxy-3-hydroxy-4-methylpentanoate + CoA + H+ ⇌ 3-methyl-2-oxobutanoate + Acetyl-CoA + H2O  (cytosol)
   Genes: 904737.3.1368.peg
   MetaNetX MNXR3135

19. pyruvatethiamin diphosphate acetaldehydetransferase, EC 2.2.1.6
   H+ + Pyruvate + Thiamine diphosphate → CO2 + Hydroxy ethyl Thiamin diphosphate  (cytosol)
   Genes: SA21232_RS15760 or (SA21232_RS10920 and SA21232_RS10925) or SA21232_RS12680 or (SA21232_RS06760 and SA21232_RS06765)
   MetaNetX MNXR73600

20. 2-Acetolactate pyruvate-lyase (carboxylating), EC 2.2.1.6
   (S)-2-Acetolactate + Thiamine diphosphate ⇌ Hydroxy ethyl Thiamin diphosphate + Pyruvate  (cytosol)
   Genes: 904737.3.1365_6.peg or 904737.3.1366_7.peg
   MetaNetX MNXR70454

21. Lipoamide synthase, EC 1.2.4.1
   S-Acetyldihydrolipoamide + Thiamine diphosphate → Hydroxy ethyl Thiamin diphosphate + lipoamide  (cytosol)
   Genes: SA21232_RS06760 and SA21232_RS06765
   MetaNetX MNXR79609

22. (S)-2-methylbutanoyl-CoA:oxygen 2,3-oxidoreductase, EC 1.3.8.1
   2 2-methylbutanoyl-CoA(4-) + O2 → 2 2-methylcrotonoyl-CoA(4-) + 2 H2O  (cytosol)
   Genes: SA21232_RS13040 or SA21232_RS15820
   MetaNetX MNXR79601

23. dihydroxy-acid dehydratase (2,3-dihydroxy-3-methylbutanoate), EC 4.2.1.9
   (R)-2,3-Dihydroxy-3-methylbutanoate → 3-methyl-2-oxobutanoate + H2O  (cytosol)
   Genes: 904737.3.1364.peg
   MetaNetX MNXR68691

24. 3 hydroxyisobutyrate dehydrogenase, EC 1.1.1.31
   3-hydroxy-2-methylpropanoate + NAD+ → 2-methyl-3-oxopropanoate + H+ + NADH  (cytosol)
   Genes: SA21232_RS15575 or SA21232_RS13345
   MetaNetX MNXR2960

25. (2R,3S)-3-methylmalate:NAD+ oxidoreductase
   D-erythro-3-Methylmalate + NAD+ → 2-Oxobutanoate + CO2 + NADH  (cytosol)
   Genes: 904737.3.1369.peg

26. 3-isopropylmalate dehydrogenase (EC 1.1.1.85)
   3-Carboxy-2-hydroxy-4-methylpentanoate + NAD+ ⇌ 3-Carboxy-4-methyl-2-oxopentanoate + H+ + NADH  (cytosol)
   Genes: 904737.3.1369.peg
   MetaNetX MNXR3132

27. 2-Oxo-4-methyl-3-carboxypentanoate decarboxylation, EC 1.1.1.85
   3-Carboxy-4-methyl-2-oxopentanoate + H+ → 4-methyl-2-oxopentanoate + CO2  (cytosol)
   MetaNetX MNXR3962

28. 3-isopropylmalate dehydratase, EC 4.2.1.33
   3-Carboxy-2-hydroxy-4-methylpentanoate ⇌ 2-Isopropylmaleate + H2O  (cytosol)
   Genes: 904737.3.1370_15.peg or 904737.3.1371_16.peg
   MetaNetX MNXR3134

29. 2-isopropylmalate hydratase, EC 4.2.1.33
   2-Isopropylmaleate + H2O ⇌ 3-Carboxy-3-hydroxy-4-methylpentanoate  (cytosol)
   Genes: 904737.3.1370_15.peg or 904737.3.1371_16.peg
   MetaNetX MNXR3133

30. ketol-acid reductoisomerase (2,3-dihydroxy-3-methylbutanoate), EC 1.1.1.86
   (R)-2,3-Dihydroxy-3-methylbutanoate + NADP+ ⇌ (S)-2-Acetolactate + H+ + NADPH  (cytosol)
   Genes: 904737.3.1367.peg
   MetaNetX MNXR69294

31. (S)-2-Acetolactate isomerase, EC 5.4.99.3, 1.1.1.86
   (S)-2-Acetolactate ⇌ 2-Oxo-3-hydroxyisovalerate  (cytosol)
   Genes: 904737.3.1367.peg
   MetaNetX MNXR74397

32. ketol-acid reductoisomerase (2,3-dihydroxy-3-methylbutanoate), EC 1.1.1.86
   (R)-2,3-Dihydroxy-3-methylbutanoate + NADP+ ⇌ 2-Oxo-3-hydroxyisovalerate + H+ + NADPH  (cytosol)
   Genes: 904737.3.1367.peg
   MetaNetX MNXR74267

33. 2-Methylacetyl-CoA thiolase, EC 2.3.1.16
   2-methylacetoacetyl-CoA(4-) + CoA → Acetyl-CoA + Propanoyl-CoA  (cytosol)
   Genes: SA21232_RS04905 or SA21232_RS15580 or SA21232_RS11180
   MetaNetX MNXR342